1019.50 (emmamglass/PATHGENN): One carbon pool by folate
Organism: Capnocytophaga sputigena
14 reactions and 12 genes.
The model file names no subsystems; reactions are grouped by the subsystem or pathway that their identifiers have in BiGG, VMH, KEGG or MetaCyc, so a group may be only a fragment of its pathway.
Identifiers like lpil:LIP_0154 are KEGG genes, often of other species, which seem to stand in for this genome's matching genes.

reaction | equation | compartment | EC | gene rule | PMID
5-Formyltetrahydrofolate Cyclo-Ligase | 5-Formyltetrahydrofolate + ATP → ADP + Phosphate + 5-10-Methenyltetrahydrofolate | cytosol | 6.3.3.2 | lpil:LIP_0154 or cspu:CGC55_13935 | -
Methenyltetrahydrofolate Cyclohydrolase | H+ + 10-Formyltetrahydrofolate ⇌ 5-10-Methenyltetrahydrofolate + H2O | cytosol | 3.5.4.9 | cspu:CGC55_03415 or pbk:Back11_04660 | -
Methylenetetrahydrofolate Dehydrogenase (Nadp+) | NADPH + 5-10-Methenyltetrahydrofolate ⇌ NADP + 5-10-Methylenetetrahydrofolate | cytosol | 1.5.1.5 | cspu:CGC55_03415 or pbk:Back11_04660 | -
5-Methyltetrahydrofolate:Nad+ Oxidoreductase | NADH + H+ + 5-10-Methylenetetrahydrofolate ⇌ NAD + 5-Methyltetrahydrofolate | cytosol | 1.5.1.20 | cspu:CGC55_11810 | -
5,10-methylenetetrahydrofolate reductase (FADH)-(NADP) | NADPH + H+ + 5-10-Methylenetetrahydrofolate ⇌ NADP + 5-Methyltetrahydrofolate | cytosol | 1.5.1.20 | cspu:CGC55_11810 | -
N2-Formyl-N1-(5-phospho-D-ribosyl)glycinamide formyltransferase | N-Formyl-GAR + 2 H+ + Tetrahydrofolate ⇌ H2O + 5-10-Methenyltetrahydrofolate + GAR | cytosol | 2.1.2.2 | cspu:CGC55_06405 | -
Formate--Tetrahydrofolate Ligase | Tetrahydrofolate + ATP + Formate ⇌ 10-Formyltetrahydrofolate + ADP + Phosphate | cytosol | 6.3.4.3 | cspu:CGC55_10055 | -
10-Formyltetrahydrofolate:L-methionyl-tRNA N-formyltransferase | L-Methionyl-tRNA + 10-Formyltetrahydrofolate ⇌ N-Formylmethionyl-tRNA + H+ + Tetrahydrofolate | cytosol | 2.1.2.9 | eat:EAT1b_2867 or cspu:CGC55_05675 or srb:P148_SR1C001G0826 | -
5,6,7,8-Tetrahydrofolate:Nadp+ Oxidoreductase | Folate + 2 NADPH + 2 H+ ⇌ 2 NADP + Tetrahydrofolate | cytosol | 1.5.1.3 | cspu:CGC55_12055 or marf:CJ739_2084 | -
5,6,7,8-tetrahydrofolate:NADP+ oxidoreductase | NADP + Tetrahydrofolate ⇌ NADPH + H+ + Dihydrofolate | cytosol | 1.5.1.3 | cspu:CGC55_12055 or marf:CJ739_2084 | -
Dihydrofolate:NAD+ oxidoreductase | NAD + Dihydrofolate ⇌ NADH + H+ + Folate | cytosol | 1.5.1.3 | cspu:CGC55_12055 or marf:CJ739_2084 | -
5,6,7,8-Tetrahydrofolate:NAD+ oxidoreductase | 2 NAD + Tetrahydrofolate ⇌ 2 NADH + 2 H+ + Folate | cytosol | 1.5.1.3 | cspu:CGC55_12055 or marf:CJ739_2084 | -
Dihydrofolate:NADP+ oxidoreductase | NADP + Dihydrofolate ⇌ NADPH + H+ + Folate | cytosol | 1.5.1.3 | cspu:CGC55_12055 or marf:CJ739_2084 | -
5,6,7,8-Tetrahydrofolate:NAD+ oxidoreductase | NADH + H+ + Dihydrofolate ⇌ NAD + Tetrahydrofolate | cytosol | 1.5.1.3 | cspu:CGC55_12055 or marf:CJ739_2084 | -